One subsystem of Gut microbiome atlas model msp_0083, a genome-scale metabolic model of Parabacteroides johnsonii (metagenomic species pangenome msp_0083): 3 reactions.
The model file names no subsystems; reactions are grouped by the subsystem or pathway that their identifiers have in BiGG, VMH, KEGG or MetaCyc, so a group may be only a fragment of its pathway.

- 2 NADPH + 2 H+ + Trinitrotoluene => H2O + 2 NADP + 4-Hydroxylamino-2,6-dinitrotoluene in the cytosol. rxn07804 (EC 1.-.-.-), no gene assigned.
- 2 NADH + 2 H+ + Trinitrotoluene => H2O + 2 NAD + 4-Hydroxylamino-2,6-dinitrotoluene in the cytosol. rxn07807 (EC 1.-.-.-), no gene assigned.
- 2 NADH + 2 H+ + Trinitrotoluene <=> H2O + 2 NAD + 2-Hydroxylamino-4,6-dinitrotoluene in the cytosol. rxn07832 (EC 1.-.-.-), no gene assigned.

Subsystem: Nitrotoluene degradation